Naphthalene degradation - Burkholderia gladioli BSR3
KEGG pathway bgd00626
Organism: Burkholderia gladioli BSR3 (Prokaryotes > Bacteria > Betaproteobacteria > Burkholderia)
Derived from the reference map by orthology, which does not show that the pathway is active here.
Only part of this genome's gene assignments is listed here.
Class: Metabolism > Xenobiotics biodegradation and metabolism

## Reactions
* 1-Hydroxymethylnaphthalene => 1-Naphthaldehyde. 1-Hydroxymethylnaphthalene + NAD+ <=> 1-Naphthaldehyde + NADH + H+ (R06917, EC 1.1.1.1). Catalysed by S-(hydroxymethyl)glutathione dehydrogenase / alcohol dehydrogenase: bgla_1g33020; alcohol dehydrogenase, propanol-preferring: bgla_1g21180, bgla_2g26990.
* (2-Naphthyl)methanol => 2-Naphthaldehyde. (2-Naphthyl)methanol + NAD+ <=> 2-Naphthaldehyde + NADH + H+ (R06927, EC 1.1.1.1). Catalysed by S-(hydroxymethyl)glutathione dehydrogenase / alcohol dehydrogenase: bgla_1g33020; alcohol dehydrogenase, propanol-preferring: bgla_1g21180, bgla_2g26990.
